One subsystem of KBase model GCF_000012325.1, a genome-scale metabolic model of Colwellia psychrerythraea 34H: 21 reactions and 16 genes.
The model file names no subsystems; reactions are grouped by the subsystem or pathway that their identifiers have in BiGG, VMH, KEGG or MetaCyc, so a group may be only a fragment of its pathway.

1. biotin-carboxyl-carrier-protein:carbon-dioxide ligase (ADP-forming), EC 6.3.4.14
   ATP + H2CO3 + Holo-[carboxylase] ⇌ ADP + Phosphate + H+ + Carboxybiotin-carboxyl-carrier protein  (cytosol)
   Genes: CPS_RS04200 and CPS_RS04205 and CPS_RS21335

2. [Acyl-carrier-protein] acetyltransferase
   CoA + H+ + hexadecanoyl-acp ⇌ Palmitoyl-CoA + ACP  (cytosol)
   Genes: CPS_RS10225

3. Malonyl-CoA:[acyl-carrier-protein] S-malonyltransferase, EC 2.3.1.39, 2.3.1.85, 2.3.1.86
   H+ + Malonyl-CoA + ACP ⇌ CoA + Malonyl-acyl-carrierprotein-  (cytosol)
   Genes: CPS_RS10225

4. butyryl-[acyl-carrier protein]:malonyl-[acyl-carrier-protein] C-acyltransferase (decarboxylating), EC 2.3.1.179, 2.3.1.180, 2.3.1.41
   Butyryl-ACP + Malonyl-acyl-carrierprotein- → CO2 + 3-Oxohexanoyl-[acp] + ACP  (cytosol)
   Genes: (CPS_RS21555 and CPS_RS10240 and CPS_RS04765) or CPS_RS17030

5. (3R)-3-Hydroxyhexanoyl-[acyl-carrier-protein]:NADP+ oxidoreductase, EC 1.1.1.100, 2.3.1.85, 2.3.1.86
   NADP + D-3-Hydroxyhexanoyl-[acp] ⇌ NADPH + 3-Oxohexanoyl-[acp]  (cytosol)
   Genes: CPS_RS02975 and CPS_RS16675 and CPS_RS10230

6. acetyl-CoA:[acyl-carrier-protein] S-acetyltransferase, EC 2.3.1.179, 2.3.1.180, 2.3.1.38
   Acetyl-CoA + ACP ⇌ CoA + Acetyl-ACP  (cytosol)
   Genes: CPS_RS21555 and CPS_RS10240 and CPS_RS04765

7. Acyl-[acyl-carrier-protein]:malonyl-[acyl-carrier-protein] C-acyltransferase (decarboxylating), EC 2.3.1.179, 2.3.1.180, 2.3.1.41
   Malonyl-acyl-carrierprotein- + Acetyl-ACP → CO2 + Acetoacetyl-ACP + ACP  (cytosol)
   Genes: (CPS_RS21555 and CPS_RS10240 and CPS_RS04765) or CPS_RS17030

8. (3R)-3-Hydroxybutanoyl-[acyl-carrier protein]:NADP+ oxidoreductase, EC 1.1.1.100, 2.3.1.85, 2.3.1.86
   NADP + (R)-3-Hydroxybutanoyl-[acyl-carrier protein] ⇌ NADPH + Acetoacetyl-ACP  (cytosol)
   Genes: CPS_RS10230 and CPS_RS16675 and CPS_RS02975

9. fatty-acyl-ACP synthase (n-C14:0ACP), mitochondrial
   H2O + 2 NADP + CO2 + Myristoyl-ACP + ACP → 2 NADPH + 2 H+ + Dodecanoyl-ACP + Malonyl-acyl-carrierprotein-  (cytosol)

10. dodecanoyl-[acyl-carrier-protein]:malonyl-[acyl-carrier-protein] C-acyltransferase (decarboxylating), EC 2.3.1.179, 2.3.1.180, 2.3.1.41
   Dodecanoyl-ACP + Malonyl-acyl-carrierprotein- → CO2 + 3-oxotetradecanoyl-acp + ACP  (cytosol)
   Genes: (CPS_RS21555 and CPS_RS10240 and CPS_RS04765) or CPS_RS17030

11. (3R)-3-Hydroxytetradecanoyl-[acyl-carrier-protein]:NADP+ oxidoreductase, EC 1.1.1.100, 2.3.1.85, 2.3.1.86
   NADP + HMA ⇌ NADPH + 3-oxotetradecanoyl-acp  (cytosol)
   Genes: CPS_RS02975 and CPS_RS16675 and CPS_RS10230

12. hexanoyl-[acyl-carrier protein]:malonyl-[acyl-carrier-protein] C-acyltransferase (decarboxylating), EC 2.3.1.179, 2.3.1.180, 2.3.1.41
   H+ + Hexanoyl-ACP + Malonyl-acyl-carrierprotein- → CO2 + 3-oxooctanoyl-acp + ACP  (cytosol)
   Genes: (CPS_RS21555 and CPS_RS10240 and CPS_RS04765) or CPS_RS17030

13. (3R)-3-Hydroxyoctanoyl-[acyl-carrier-protein]:NADP+ oxidoreductase, EC 1.1.1.100, 2.3.1.85, 2.3.1.86
   NADP + (R)-3-Hydroxyoctanoyl-[acyl-carrier protein] ⇌ NADPH + H+ + 3-oxooctanoyl-acp  (cytosol)
   Genes: CPS_RS02975 and CPS_RS16675 and CPS_RS10230

14. Decanoyl-[acyl-carrier protein]:malonyl-[acyl-carrier-protein] C-acyltransferase (decarboxylating), EC 2.3.1.179, 2.3.1.180, 2.3.1.41
   Decanoyl-ACP + Malonyl-acyl-carrierprotein- → CO2 + 3-oxododecanoyl-acp + ACP  (cytosol)
   Genes: (CPS_RS21555 and CPS_RS10240 and CPS_RS04765) or CPS_RS17030

15. (3R)-3-Hydroxydodecanoyl-[acyl-carrier-protein]:NADP+ oxidoreductase, EC 1.1.1.100, 2.3.1.85, 2.3.1.86
   NADP + D-3-Hydroxydodecanoyl-[acp] ⇌ NADPH + 3-oxododecanoyl-acp  (cytosol)
   Genes: CPS_RS02975 and CPS_RS16675 and CPS_RS10230

16. Tetradecanoyl-[acyl-carrier protein]:malonyl-[acyl-carrier-protein] C-acyltransferase (decarboxylating), EC 2.3.1.179, 2.3.1.180, 2.3.1.41
   Myristoyl-ACP + Malonyl-acyl-carrierprotein- → CO2 + 3-oxohexadecanoyl-acp + ACP  (cytosol)
   Genes: (CPS_RS21555 and CPS_RS10240 and CPS_RS04765) or CPS_RS17030

17. (3R)-3-Hydroxypalmitoyl-[acyl-carrier-protein]:NADP+ oxidoreductase, EC 1.1.1.100, 2.3.1.85, 2.3.1.86
   NADP + R-3-hydroxypalmitoyl-acyl-carrierprotein- ⇌ NADPH + 3-oxohexadecanoyl-acp  (cytosol)
   Genes: CPS_RS10230 and CPS_RS02975 and CPS_RS16675

18. Octanoyl-[acyl-carrier protein]:malonyl-[acyl-carrier-protein] C-acyltransferase (decarboxylating), EC 2.3.1.179, 2.3.1.180, 2.3.1.41
   Octanoyl-ACP + Malonyl-acyl-carrierprotein- → CO2 + 3-oxodecanoyl-acp + ACP  (cytosol)
   Genes: (CPS_RS21555 and CPS_RS10240 and CPS_RS04765) or CPS_RS17030

19. (3R)-3-Hydroxydecanoyl-[acyl-carrier-protein]:NADP+ oxidoreductase, EC 1.1.1.100, 2.3.1.85, 2.3.1.86
   NADP + (R)-3-Hydroxydecanoyl-[acyl-carrier protein] ⇌ NADPH + H+ + 3-oxodecanoyl-acp  (cytosol)
   Genes: CPS_RS02975 and CPS_RS16675 and CPS_RS10230

20. fatty-acid--CoA ligase (hexadecenoate), peroxisomal
   ATP + CoA + hexadecenoate → PPi + AMP + Hexadecenoyl-CoA  (cytosol)
   Genes: CPS_RS15290 and CPS_RS02955 and CPS_RS03020 and CPS_RS05300 and CPS_RS15240

21. Palmitate:CoA ligase (AMP-forming), EC 6.2.1.3
   ATP + CoA + Palmitate → PPi + AMP + H+ + Palmitoyl-CoA  (cytosol)
   Genes: CPS_RS15290 and CPS_RS02955 and CPS_RS03020 and CPS_RS05300 and CPS_RS15240

Genes: CPS_RS21555, CPS_RS10240, CPS_RS04765, CPS_RS17030, CPS_RS04200, CPS_RS04205, CPS_RS21335, CPS_RS10225, CPS_RS10230, CPS_RS02975, CPS_RS16675, CPS_RS15290, CPS_RS02955, CPS_RS03020, CPS_RS05300, CPS_RS15240

Subsystem: Fatty acid biosynthesis